One subsystem of AGORA2 Escherichia coli KTE139, a genome-scale metabolic model of Escherichia coli KTE139, version 2.01: 13 reactions and 13 genes.

- N6-(1,2-Dicarboxyethyl)-AMP <=> AMP + Fumarate in the cytosol. adenylsuccinate lyase (EC 4.3.2.2), encoded by (WP_000423736.1 or WK3_RS16600) or (WP_000423736.1 or WK3_RS16600).
- (S)-2-[5-Amino-1-(5-phospho-D-ribosyl)imidazole-4-carboxamido]succinate <=> 5-Amino-1-(5-Phospho-D-ribosyl)imidazole-4-carboxamide + Fumarate in the cytosol. adenylosuccinate lyase (EC 4.3.2.2), encoded by (WK3_RS16600 or WP_000423736.1) or (WP_000423736.1 or WK3_RS16600).
- 10-Formyltetrahydrofolate + 5-Amino-1-(5-Phospho-D-ribosyl)imidazole-4-carboxamide <=> 5-Formamido-1-(5-phospho-D-ribosyl)imidazole-4-carboxamide + 5,6,7,8-Tetrahydrofolate in the cytosol. Phosphoribosylaminoimidazolecarboxamide Formyltransferase (EC 2.1.2.3), encoded by 1169389.3.4166_12.peg.
- Water + IMP <=> 5-Formamido-1-(5-phospho-D-ribosyl)imidazole-4-carboxamide in the cytosol. IMP Cyclohydrolase (EC 2.1.2.3, 3.5.4.10), encoded by 1169389.3.4166_12.peg.
- L-glutamine + Water + 5-Phospho-alpha-D-ribose 1-diphosphate => L-glutamate + Diphosphate + 5-Phospho-beta-D-ribosylamine in the cytosol. Glutamine Phosphoribosyldiphosphate Amidotransferase (EC 2.4.2.14), encoded by 1169389.3.2439.peg.
- ATP + Glycine + 5-Phospho-beta-D-ribosylamine => ADP + N1-(5-Phospho-D-ribosyl)glycinamide + proton + hydrogenphosphate in the cytosol. phosphoribosylglycinamide synthetase (EC 6.3.4.13), encoded by 1169389.3.4165.peg.
- 10-Formyltetrahydrofolate + N1-(5-Phospho-D-ribosyl)glycinamide => N2-Formyl-N1-(5-phospho-D-ribosyl)glycinamide + proton + 5,6,7,8-Tetrahydrofolate in the cytosol. phosphoribosylglycinamide formyltransferase, irreversible (EC 2.1.2.2), encoded by 1169389.3.2580_3.peg.
- ATP + N2-Formyl-N1-(5-phospho-D-ribosyl)glycinamide + L-glutamine + Water => ADP + 2-(Formamido)-N1-(5-phospho-D-ribosyl)acetamidine + L-glutamate + proton + hydrogenphosphate in the cytosol. Phosphoribosylformylglycinamidine Synthase (EC 6.3.5.3), encoded by 1169389.3.2637_5_6.peg or 1169389.3.2637_5_6.peg.
- ATP + 2-(Formamido)-N1-(5-phospho-D-ribosyl)acetamidine => ADP + 5-amino-1-(5-phospho-D-ribosyl)imidazole + 2 proton + hydrogenphosphate in the cytosol. phosphoribosylaminoimidazole synthase (EC 6.3.3.1), encoded by 1169389.3.2579_8.peg.
- 5-amino-1-(5-phospho-D-ribosyl)imidazole + ATP + Bicarbonate => 5-amino-1-(5-phospho-D-ribosyl)imidazole-4-carboxylate + ADP + proton + hydrogenphosphate in the cytosol. Phosphoribosylaminoimidazole carboxylase (EC 4.1.1.21), encoded by 1169389.3.655_9.peg.
- 5-amino-1-(5-phospho-D-ribosyl)imidazole-4-carboxylate + L-aspartate + ATP => (S)-2-[5-Amino-1-(5-phospho-D-ribosyl)imidazole-4-carboxamido]succinate + ADP + proton + hydrogenphosphate in the cytosol. phosphoribosylaminoimidazolesuccinocarboxamide synthase (EC 6.3.2.6), encoded by 1169389.3.2567_10.peg.
- ATP + Formate + N1-(5-Phospho-D-ribosyl)glycinamide => ADP + N2-Formyl-N1-(5-phospho-D-ribosyl)glycinamide + proton + hydrogenphosphate in the cytosol. GAR transformylase-T (EC 2.1.2.-), encoded by WP_000173466.1 or WK3_RS13480.
- ATP + Inosine => ADP + proton + IMP in the cytosol. Insosine Kinase (EC 2.7.1.73), encoded by WK3_RS19895.

Genes: WP_000423736.1, WK3_RS16600, 1169389.3.4166_12.peg, 1169389.3.655_9.peg, 1169389.3.2580_3.peg, WP_000173466.1, WK3_RS13480, 1169389.3.2439.peg, WK3_RS19895, 1169389.3.4165.peg, 1169389.3.2579_8.peg, 1169389.3.2567_10.peg, 1169389.3.2637_5_6.peg

Subsystem: Purine synthesis